Pentose and glucuronate interconversions in Staphylococcus aureus M0586
Subsystem of AGORA2 Staphylococcus aureus M0586, a genome-scale metabolic model of Staphylococcus aureus M0586, version 2.01. It holds 3 reactions and 3 genes.

1. L-arabinitol:NADP oxidoreductase (ABTOXy), EC 1.1.1.21
   L-arabinitol + NADP+ <-> L-arabinose + H+ + NADPH  (cytosol)
   Genes: UIO_RS16410 or UIO_RS10815

2. L-ribulose-5-phosphate 3-epimerase (RB5PE), EC 5.1.3.22, 5.-.-.-
   L-Ribulose 5-phosphate <-> L-Xylulose 5-phosphate  (cytosol)
   Genes: 1158538.3.1816_38.peg

3. UDPglucoseNAD+ oxidoreductase (UDPGDr), EC 1.1.1.22
   H2O + 2 NAD+ + UDPglucose <-> 3 H+ + 2 NADH + UDP-D-glucuronate  (cytosol)

Genes: UIO_RS16410, UIO_RS10815, 1158538.3.1816_38.peg